CfelisWinnie (maureencarey/paradigm): Lipid & Cell Wall Metabolism
Organism: an organism or community that the file does not name
3 reactions and 2 genes.
The model file names no subsystems; reactions are grouped by the subsystem or pathway that their identifiers have in BiGG, VMH, KEGG or MetaCyc, so a group may be only a fragment of its pathway.

reaction | equation | compartment | EC | gene rule | PMID
GRTT2 | 3-hydroxy-geranyl diphsophate + Isopentenyl diphosphate -> 3-hydroxy-farnesyl diphosphate + Diphosphate | cytosol | - | CF004034.mRNA-p1 [CF004034_._mRNA-p1] | -
FRTT2 | 3-hydroxy-farnesyl diphosphate + Isopentenyl diphosphate -> 3-hydroxy-geranylgeranyl diphosphate + Diphosphate | cytosol | - | CF004034.mRNA-p1 [CF004034_._mRNA-p1] | -
DASYN_SA: CDP-Diacylglycerol synthetase (Saureus) | CTP + H+ + 0.02 Phosphatidate (Saureus) -> 0.02 CDPdiacylglycerol (Saureus) + Diphosphate | cytosol | - | CF002565.mRNA-p1 [CF002565_._mRNA-p1] | -

Genes: CF004034.mRNA-p1, CF002565.mRNA-p1